# Carbon metabolism - Proteus mirabilis HI4320
KEGG pathway pmr01200
Organism: Proteus mirabilis HI4320 (Prokaryotes > Bacteria > Enterobacteria > Proteus)
Derived from the reference map by orthology, which does not show that the pathway is active here.
Class: Pathway map

## Pentose phosphate pathway (Pentose phosphate cycle) (module M00004, complete in this genome)
(1) beta-D-Glucose 6-phosphate => D-Glucono-1,5-lactone 6-phosphate. beta-D-Glucose 6-phosphate + NADP+ <=> D-Glucono-1,5-lactone 6-phosphate + NADPH + H+ (R02736, EC 1.1.1.363, 1.1.1.49). Catalysed by glucose-6-phosphate 1-dehydrogenase: zwf (PMI1157). Alternatively: beta-D-Glucose 6-phosphate + NAD+ <=> D-Glucono-1,5-lactone 6-phosphate + NADH + H+ (R10907, EC 1.1.1.363). Catalysed by glucose-6-phosphate 1-dehydrogenase: zwf.
(2) D-Glucono-1,5-lactone 6-phosphate => 6-Phospho-D-gluconate. D-Glucono-1,5-lactone 6-phosphate + H2O <=> 6-Phospho-D-gluconate (R02035, EC 3.1.1.31). Catalysed by 6-phosphogluconolactonase: pgl (PMI0601).
(3) 6-Phospho-D-gluconate => D-Ribulose 5-phosphate. 6-Phospho-D-gluconate + NADP+ <=> D-Ribulose 5-phosphate + CO2 + NADPH + H+ (R01528, EC 1.1.1.44). Catalysed by 6-phosphogluconate dehydrogenase: gnd (PMI0655). Alternatively: 6-Phospho-D-gluconate + NAD+ <=> D-Ribulose 5-phosphate + CO2 + NADH + H+ (R10221, EC 1.1.1.343). Catalysed by 6-phosphogluconate dehydrogenase: gnd.
(4) D-Ribulose 5-phosphate <=> D-Xylulose 5-phosphate (R01529, EC 5.1.3.1). Catalysed by ribulose-phosphate 3-epimerase: rpe (PMI3030).
(5) From the product of step 3: D-Ribulose 5-phosphate <=> D-Ribose 5-phosphate. D-Ribose 5-phosphate <=> D-Ribulose 5-phosphate (R01056, EC 5.3.1.6). Catalysed by ribose 5-phosphate isomerase A: rpiA (PMI2032); ribose 5-phosphate isomerase B: rpiB (PMI2529).
(6) D-Ribose 5-phosphate + D-Xylulose 5-phosphate <=> Sedoheptulose 7-phosphate + D-Glyceraldehyde 3-phosphate. Sedoheptulose 7-phosphate + D-Glyceraldehyde 3-phosphate <=> D-Ribose 5-phosphate + D-Xylulose 5-phosphate (R01641, EC 2.2.1.1). Catalysed by transketolase: tktA (PMI0240).
(7) Sedoheptulose 7-phosphate + D-Glyceraldehyde 3-phosphate <=> D-Erythrose 4-phosphate + D-Fructose 6-phosphate (R08575, EC 2.2.1.2). Catalysed by transaldolase: talB (PMI0006).
(8) D-Erythrose 4-phosphate + D-Xylulose 5-phosphate <=> D-Fructose 6-phosphate + D-Glyceraldehyde 3-phosphate. D-Fructose 6-phosphate + D-Glyceraldehyde 3-phosphate <=> D-Erythrose 4-phosphate + D-Xylulose 5-phosphate (R01067, EC 2.2.1.1). Catalysed by transketolase: tktA.
(9) D-Fructose 6-phosphate <=> alpha-D-Glucose 6-phosphate. alpha-D-Glucose 6-phosphate <=> D-Fructose 6-phosphate (R13199, EC 5.3.1.9). Catalysed by glucose-6-phosphate isomerase: pgi (PMI2754).
(10) alpha-D-Glucose 6-phosphate <=> beta-D-Glucose 6-phosphate (R02739, EC 5.3.1.9). Catalysed by glucose-6-phosphate isomerase: pgi.

## Citrate cycle (TCA cycle, Krebs cycle) (module M00009, complete in this genome)
(1) Acetyl-CoA + Oxaloacetate <=> Citrate. Citrate + CoA <=> Acetyl-CoA + H2O + Oxaloacetate (R00351, EC 2.3.3.1). Catalysed by citrate synthase: gltA (PMI0564).
(2) Citrate => Isocitrate. Citrate <=> cis-Aconitate + H2O (R01325, EC 4.2.1.3). Catalysed by aconitate hydratase: acnA (PMI1320); aconitate hydratase 2 / 2-methylisocitrate dehydratase: acnB (PMI2040). Then: Isocitrate <=> cis-Aconitate + H2O (R01900, EC 4.2.1.3). Catalysed by aconitate hydratase: acnA; aconitate hydratase 2 / 2-methylisocitrate dehydratase: acnB. Alternatively: Citrate <=> Isocitrate (R01324, EC 4.2.1.3). Catalysed by aconitate hydratase: acnA; aconitate hydratase 2 / 2-methylisocitrate dehydratase: acnB.
(3) Isocitrate => 2-Oxoglutarate. Isocitrate + NADP+ <=> Oxalosuccinate + NADPH + H+ (R01899, EC 1.1.1.42). Catalysed by isocitrate dehydrogenase: icd (PMI0891). Then: Oxalosuccinate <=> 2-Oxoglutarate + CO2 (R00268, EC 1.1.1.42). Catalysed by isocitrate dehydrogenase: icd. Alternatively: Isocitrate + NADP+ <=> 2-Oxoglutarate + CO2 + NADPH + H+ (R00267, EC 1.1.1.42). Catalysed by isocitrate dehydrogenase: icd.
(4) 2-Oxoglutarate + Enzyme N6-(lipoyl)lysine => [Dihydrolipoyllysine-residue succinyltransferase] S-succinyldihydrolipoyllysine. 2-Oxoglutarate + Thiamin diphosphate <=> 3-Carboxy-1-hydroxypropyl-ThPP + CO2 (R00621, EC 1.2.4.2). Catalysed by 2-oxoglutarate dehydrogenase E1 component: sucA (PMI0569). Then: 3-Carboxy-1-hydroxypropyl-ThPP + Enzyme N6-(lipoyl)lysine <=> [Dihydrolipoyllysine-residue succinyltransferase] S-succinyldihydrolipoyllysine + Thiamin diphosphate (R03316, EC 1.2.4.2). Catalysed by 2-oxoglutarate dehydrogenase E1 component: sucA. Alternatively: 2-Oxoglutarate + Enzyme N6-(lipoyl)lysine <=> [Dihydrolipoyllysine-residue succinyltransferase] S-succinyldihydrolipoyllysine + CO2 (R01700, EC 1.2.4.2). Catalysed by 2-oxoglutarate dehydrogenase E1 component: sucA.
(5) [Dihydrolipoyllysine-residue succinyltransferase] S-succinyldihydrolipoyllysine => Succinyl-CoA + Enzyme N6-(dihydrolipoyl)lysine. Succinyl-CoA + Enzyme N6-(dihydrolipoyl)lysine <=> CoA + [Dihydrolipoyllysine-residue succinyltransferase] S-succinyldihydrolipoyllysine (R02570, EC 2.3.1.61). Catalysed by 2-oxoglutarate dehydrogenase E2 component (dihydrolipoamide succinyltransferase): sucB (PMI0570).
(6) Enzyme N6-(dihydrolipoyl)lysine => Enzyme N6-(lipoyl)lysine. Enzyme N6-(dihydrolipoyl)lysine + NAD+ <=> Enzyme N6-(lipoyl)lysine + NADH + H+ (R07618, EC 1.8.1.4). Catalysed by dihydrolipoyl dehydrogenase: lpdA (PMI2044).
(7) Succinyl-CoA <=> Succinate. ATP + Succinate + CoA <=> ADP + Orthophosphate + Succinyl-CoA (R00405, EC 6.2.1.5). Catalysed by succinyl-CoA synthetase alpha subunit: sucD (PMI0572); succinyl-CoA synthetase beta subunit: sucC (PMI0571).
(8) Succinate <=> Fumarate. Quinone + Succinate <=> Hydroquinone + Fumarate (R02164, EC 1.3.5.1). Catalysed by succinate dehydrogenase flavoprotein subunit: sdhA (PMI0567); succinate dehydrogenase iron-sulfur subunit: sdhB (PMI0568); succinate dehydrogenase cytochrome b subunit: sdhC (PMI0565); succinate dehydrogenase membrane anchor subunit: sdhD (PMI0566); succinate dehydrogenase flavoprotein subunit: frdA (PMI3588); succinate dehydrogenase iron-sulfur subunit: frdB (PMI3587); succinate dehydrogenase subunit C: frdC (PMI3586); succinate dehydrogenase subunit D: frdD (PMI3585).
(9) Fumarate <=> (S)-Malate. (S)-Malate <=> Fumarate + H2O (R01082, EC 4.2.1.2). Catalysed by fumarate hydratase, class II: fumC (PMI1296).
(10) (S)-Malate => Oxaloacetate. (S)-Malate + NAD+ <=> Oxaloacetate + NADH + H+ (R00342, EC 1.1.1.37). Catalysed by malate dehydrogenase: mdh (PMI3400). Alternatively: (S)-Malate + Quinone <=> Oxaloacetate + Hydroquinone (R00361, EC 1.1.5.4). Catalysed by malate dehydrogenase (quinone): mqo (PMI1931).

## Glycolysis, core module involving three-carbon compounds (module M00002, complete in this genome)
(1) Glycerone phosphate <=> D-Glyceraldehyde 3-phosphate. D-Glyceraldehyde 3-phosphate <=> Glycerone phosphate (R01015, EC 5.3.1.1). Catalysed by triosephosphate isomerase (TIM): tpiA (PMI3205).
(2) D-Glyceraldehyde 3-phosphate <=> 3-Phospho-D-glyceroyl phosphate. D-Glyceraldehyde 3-phosphate + Orthophosphate + NAD+ <=> 3-Phospho-D-glyceroyl phosphate + NADH + H+ (R01061, EC 1.2.1.12). Catalysed by glyceraldehyde 3-phosphate dehydrogenase (phosphorylating): gapA (PMI1504).
(3) 3-Phospho-D-glyceroyl phosphate <=> 3-Phospho-D-glycerate. ATP + 3-Phospho-D-glycerate <=> ADP + 3-Phospho-D-glyceroyl phosphate (R01512, EC 2.7.2.3). Catalysed by phosphoglycerate kinase: pgk (PMI0242).
(4) 3-Phospho-D-glycerate <=> 2-Phospho-D-glycerate. 2-Phospho-D-glycerate <=> 3-Phospho-D-glycerate (R01518, EC 5.4.2.11). Catalysed by 2,3-bisphosphoglycerate-dependent phosphoglycerate mutase: gpmA (PMI0590); 2,3-bisphosphoglycerate-dependent phosphoglycerate mutase: gpmB (PMI3716).
(5) 2-Phospho-D-glycerate <=> Phosphoenolpyruvate. 2-Phospho-D-glycerate <=> Phosphoenolpyruvate + H2O (R00658, EC 4.2.1.11). Catalysed by enolase 1/2/3: eno (PMI0221).
(6) Phosphoenolpyruvate => Pyruvate. ATP + Pyruvate <=> ADP + Phosphoenolpyruvate (R00200, EC 2.7.1.40). Catalysed by pyruvate kinase: pykA (PMI1155), pykF (PMI1405), PMI2409.

## Glyoxylate cycle (module M00012, complete in this genome)
(1) Acetyl-CoA + Oxaloacetate <=> Citrate. Reaction R00351 (gltA), as in step 1 of module M00009.
(2) Citrate => cis-Aconitate. Reaction R01325 (acnA, acnB), as in step 2 of module M00009.
(3) cis-Aconitate => Isocitrate. Reaction R01900 (acnA, acnB), as in step 2 of module M00009.
(4) Isocitrate => Glyoxylate. Isocitrate <=> Succinate + Glyoxylate (R00479, EC 4.1.3.1). Catalysed by isocitrate/methylisocitrate lyase: aceA (PMI2763).
(5) Acetyl-CoA + Glyoxylate <=> (S)-Malate. (S)-Malate + CoA <=> Acetyl-CoA + H2O + Glyoxylate (R00472, EC 2.3.3.9). Catalysed by malate synthase: aceB (PMI2764).
(6) (S)-Malate <=> Oxaloacetate. Reaction R00342 (mdh), as in step 10 of module M00009.

## Entner-Doudoroff pathway, glucose-6P => glyceraldehyde-3P + pyruvate (module M00008, complete in this genome)
(1) beta-D-Glucose 6-phosphate => D-Glucono-1,5-lactone 6-phosphate. Reaction R02736 (zwf), as in step 1 of module M00004.
(2) D-Glucono-1,5-lactone 6-phosphate => 6-Phospho-D-gluconate. Reaction R02035 (pgl), as in step 2 of module M00004.
(3) 6-Phospho-D-gluconate => 2-Dehydro-3-deoxy-6-phospho-D-gluconate. 6-Phospho-D-gluconate <=> 2-Dehydro-3-deoxy-6-phospho-D-gluconate + H2O (R02036, EC 4.2.1.12). Catalysed by phosphogluconate dehydratase: edd (PMI2760).
(4) 2-Dehydro-3-deoxy-6-phospho-D-gluconate <=> D-Glyceraldehyde 3-phosphate + Pyruvate (R05605, EC 4.1.2.14). Catalysed by 2-dehydro-3-deoxyphosphogluconate aldolase / (4S)-4-hydroxy-2-oxoglutarate aldolase: eda (PMI2147), eda (PMI2761).

## Glycine cleavage system (module M00621, complete in this genome)
(1) Glycine + Lipoylprotein <=> [Protein]-S8-aminomethyldihydrolipoyllysine + CO2 (R03425, EC 1.4.4.2). Catalysed by glycine cleavage system P protein (glycine dehydrogenase): gcvP (PMI2019).
(2) [Protein]-S8-aminomethyldihydrolipoyllysine + Tetrahydrofolate <=> Dihydrolipoylprotein + 5,10-Methylenetetrahydrofolate + Ammonia (R04125, EC 2.1.2.10). Catalysed by glycine cleavage system T protein (aminomethyltransferase): gcvT (PMI2021).
(3) Dihydrolipoylprotein => Lipoylprotein. Dihydrolipoylprotein + NAD+ <=> Lipoylprotein + NADH + H+ (R03815, EC 1.8.1.4). Catalysed by dihydrolipoyl dehydrogenase: lpdA.
(4) From the substrate of step 2: Glycine + Tetrahydrofolate => Ammonia + 5,10-Methylenetetrahydrofolate. Glycine + Tetrahydrofolate + NAD+ <=> 5,10-Methylenetetrahydrofolate + Ammonia + CO2 + NADH + H+ (R01221, EC 1.4.1.27). Catalysed by glycine cleavage system P protein (glycine dehydrogenase): gcvP; dihydrolipoyl dehydrogenase: lpdA; glycine cleavage system T protein (aminomethyltransferase): gcvT; glycine cleavage system H protein: gcvH (PMI2020).

## Serine biosynthesis, glycerate-3P => serine (module M00020, complete in this genome)
(1) 3-Phospho-D-glycerate => 3-Phosphonooxypyruvate. 3-Phospho-D-glycerate + NAD+ <=> 3-Phosphonooxypyruvate + NADH + H+ (R01513, EC 1.1.1.95). Catalysed by D-3-phosphoglycerate dehydrogenase / 2-oxoglutarate reductase: serA (PMI2031).
(2) 3-Phosphonooxypyruvate => O-Phospho-L-serine. O-Phospho-L-serine + 2-Oxoglutarate <=> 3-Phosphonooxypyruvate + L-Glutamate (R04173, EC 2.6.1.52). Catalysed by phosphoserine aminotransferase: serC (PMI0711).
(3) O-Phospho-L-serine => L-Serine. O-Phospho-L-serine + H2O <=> L-Serine + Orthophosphate (R00582, EC 3.1.3.3). Catalysed by phosphoserine phosphatase: serB (PMI2507).

## Cysteine biosynthesis, serine => cysteine (module M00021, complete in this genome)
(1) L-Serine => O-Acetyl-L-serine. L-Serine + Acetyl-CoA <=> O-Acetyl-L-serine + CoA (R00586, EC 2.3.1.30). Catalysed by serine O-acetyltransferase: cysE (PMI3185), PMI3186.
(2) O-Acetyl-L-serine + Hydrogen sulfide => L-Cysteine. O-Acetyl-L-serine + Hydrogen sulfide <=> L-Cysteine + Acetate (R00897, EC 2.5.1.47). Catalysed by cysteine synthase: cysK (PMI1827).

## Phosphate acetyltransferase-acetate kinase pathway, acetyl-CoA => acetate (module M00579, complete in this genome)
(1) Acetyl-CoA <=> Acetyl phosphate. Acetyl-CoA + Orthophosphate <=> CoA + Acetyl phosphate (R00230, EC 2.3.1.8). Catalysed by phosphate acetyltransferase: pta (PMI1772); putative phosphotransacetylase: pduL (PMI2713).
(2) Acetyl phosphate <=> Acetate. ATP + Acetate <=> ADP + Acetyl phosphate (R00315, EC 2.7.2.1). Catalysed by acetate kinase: ackA (PMI1771).

## Reductive pentose phosphate cycle (Calvin cycle) (module M00165, partly present)
(1) CO2 + D-Ribulose 1,5-bisphosphate => 3-Phospho-D-glycerate. Reaction R00024. No gene is listed for this step.
(2) 3-Phospho-D-glycerate <=> 3-Phospho-D-glyceroyl phosphate. Reaction R01512 (pgk), as in step 3 of module M00002.
(3) 3-Phospho-D-glyceroyl phosphate <=> D-Glyceraldehyde 3-phosphate. Reaction R01061 (gapA), as in step 2 of module M00002.
(4) D-Glyceraldehyde 3-phosphate <=> Glycerone phosphate. Reaction R01015 (tpiA), as in step 1 of module M00002.
(5) D-Glyceraldehyde 3-phosphate + Glycerone phosphate <=> D-Fructose 1,6-bisphosphate. D-Fructose 1,6-bisphosphate <=> Glycerone phosphate + D-Glyceraldehyde 3-phosphate (R01068, EC 4.1.2.13). Catalysed by fructose-bisphosphate aldolase, class II: fbaA (PMI0243); fructose-bisphosphate aldolase, class I: fbaB (PMI1592).
(6) D-Fructose 1,6-bisphosphate => D-Fructose 6-phosphate. D-Fructose 1,6-bisphosphate + H2O <=> D-Fructose 6-phosphate + Orthophosphate (R00762, EC 3.1.3.11). Catalysed by fructose-1,6-bisphosphatase II: glpX (PMI1524); fructose-1,6-bisphosphatase I: fbp (PMI3397).
(7) D-Fructose 6-phosphate + D-Glyceraldehyde 3-phosphate <=> D-Erythrose 4-phosphate + D-Xylulose 5-phosphate. Reaction R01067 (tktA), as in step 8 of module M00004.
(8) D-Erythrose 4-phosphate + Glycerone phosphate => Sedoheptulose 1,7-bisphosphate. Sedoheptulose 1,7-bisphosphate <=> Glycerone phosphate + D-Erythrose 4-phosphate (R01829, EC 4.1.2.13). Catalysed by fructose-bisphosphate aldolase, class II: fbaA; fructose-bisphosphate aldolase, class I: fbaB.
(9) From the product of step 7: D-Erythrose 4-phosphate + D-Fructose 6-phosphate <=> Sedoheptulose 7-phosphate + D-Glyceraldehyde 3-phosphate. Reaction R08575 (talB), as in step 7 of module M00004.
(10) From the product of step 8: Sedoheptulose 1,7-bisphosphate => Sedoheptulose 7-phosphate. Reaction R01845. No gene is listed for this step.
(11) Sedoheptulose 7-phosphate + D-Glyceraldehyde 3-phosphate <=> D-Ribose 5-phosphate + D-Xylulose 5-phosphate. Reaction R01641 (tktA), as in step 6 of module M00004.
(12) D-Ribose 5-phosphate <=> D-Ribulose 5-phosphate. Reaction R01056 (rpiA, rpiB), as in step 5 of module M00004.
(13) From the product of step 11: D-Xylulose 5-phosphate <=> D-Ribulose 5-phosphate. Reaction R01529 (rpe), as in step 4 of module M00004.
(14) D-Ribulose 5-phosphate => D-Ribulose 1,5-bisphosphate. Reaction R01523. No gene is listed for this step.

## C4-dicarboxylic acid cycle, phosphoenolpyruvate carboxykinase type (module M00170, partly present)
(1) Phosphoenolpyruvate => Oxaloacetate. Orthophosphate + Oxaloacetate <=> H2O + Phosphoenolpyruvate + CO2 (R00345, EC 4.1.1.31). Catalysed by phosphoenolpyruvate carboxylase: ppc (PMI3227).
(2) Oxaloacetate <=> L-Aspartate. Reaction R00355. No gene is listed for this step.
(3) L-Aspartate <=> Oxaloacetate. Reaction R00355. No gene is listed for this step.
(4) Oxaloacetate => Phosphoenolpyruvate. ATP + Oxaloacetate <=> ADP + Phosphoenolpyruvate + CO2 (R00341, EC 4.1.1.49). Catalysed by phosphoenolpyruvate carboxykinase (ATP): pckA (PMI3015).

## Further reactions
Acetyl-CoA => Malonyl-CoA. ATP + Acetyl-CoA + HCO3- <=> ADP + Orthophosphate + Malonyl-CoA (R00742, EC 6.4.1.2). Catalysed by acetyl-CoA carboxylase, biotin carboxylase subunit: accC (PMI3627); acetyl-CoA carboxylase carboxyl transferase subunit alpha: accA (PMI1252), accA (PMI2269); acetyl-CoA carboxylase carboxyl transferase subunit beta: accD (PMI1787); acetyl-CoA carboxylase biotin carboxyl carrier protein: accB (PMI3628); acetyl-CoA/propionyl-CoA/long-chain acyl-CoA carboxylase, biotin carboxylase, biotin carboxyl carrier protein: PMI3559.
3-Hydroxypropionyl-CoA => Propenoyl-CoA. 3-Hydroxypropionyl-CoA <=> Propenoyl-CoA + H2O (R03045, EC 4.2.1.17). Catalysed by 3-hydroxyacyl-CoA dehydrogenase / enoyl-CoA hydratase / 3-hydroxybutyryl-CoA epimerase: fadJ (PMI1807); 3-hydroxyacyl-CoA dehydrogenase / enoyl-CoA hydratase / 3-hydroxybutyryl-CoA epimerase / enoyl-CoA isomerase: fadB (PMI3550).
Propanoyl-CoA => (S)-Methylmalonyl-CoA. ATP + Propanoyl-CoA + HCO3- <=> ADP + Orthophosphate + (S)-Methylmalonyl-CoA (R01859, EC 6.4.1.3). Catalysed by acetyl-CoA/propionyl-CoA/long-chain acyl-CoA carboxylase, biotin carboxylase, biotin carboxyl carrier protein: PMI3559.
Crotonoyl-CoA <=> (S)-3-Hydroxybutanoyl-CoA. (S)-3-Hydroxybutanoyl-CoA <=> Crotonoyl-CoA + H2O (R03026, EC 4.2.1.17). Catalysed by 3-hydroxyacyl-CoA dehydrogenase / enoyl-CoA hydratase / 3-hydroxybutyryl-CoA epimerase: fadJ; 3-hydroxyacyl-CoA dehydrogenase / enoyl-CoA hydratase / 3-hydroxybutyryl-CoA epimerase / enoyl-CoA isomerase: fadB.
(S)-3-Hydroxybutanoyl-CoA <=> Acetoacetyl-CoA. (S)-3-Hydroxybutanoyl-CoA + NAD+ <=> Acetoacetyl-CoA + NADH + H+ (R01975, EC 1.1.1.35). Catalysed by 3-hydroxyacyl-CoA dehydrogenase / enoyl-CoA hydratase / 3-hydroxybutyryl-CoA epimerase: fadJ; 3-hydroxyacyl-CoA dehydrogenase / enoyl-CoA hydratase / 3-hydroxybutyryl-CoA epimerase / enoyl-CoA isomerase: fadB.
Pyruvate => Phosphoenolpyruvate. ATP + Pyruvate + H2O <=> AMP + Phosphoenolpyruvate + Orthophosphate (R00199, EC 2.7.9.2). Catalysed by pyruvate, water dikinase: ppsA (PMI1421).
D-Fructose 6-phosphate => D-Fructose 1,6-bisphosphate. ATP + D-Fructose 6-phosphate <=> ADP + D-Fructose 1,6-bisphosphate (R00756, EC 2.7.1.11). Catalysed by 6-phosphofructokinase 1: pfkA (PMI3203).
Hydrogen peroxide => Oxygen. 2 Hydrogen peroxide <=> Oxygen + 2 H2O (R00009, EC 1.11.1.6). Catalysed by catalase: katA (PMI1740).
Glycine => L-Serine. 5,10-Methylenetetrahydrofolate + Glycine + H2O <=> Tetrahydrofolate + L-Serine (R00945, EC 2.1.2.1). Catalysed by glycine hydroxymethyltransferase: glyA (PMI1867).
(S)-Malate <=> Pyruvate. (S)-Malate + NAD+ <=> Pyruvate + CO2 + NADH + H+ (R00214, EC 1.1.1.38). Catalysed by malate dehydrogenase (oxaloacetate-decarboxylating): sfcA (PMI0642).
Acetate => Acetyl-CoA. ATP + Acetate + CoA <=> AMP + Diphosphate + Acetyl-CoA (R00235, EC 6.2.1.1). Catalysed by acetyl-CoA synthetase: acs (PMI3037).
CO2 => Formate. CO2 + Hydrogen <=> Formate (R12754, EC 1.17.98.5). Catalysed by formate dehydrogenase (hydrogenase) / hydrogen-dependent carbon dioxide reductase: fdhF (PMI2979), fdhF (PMI3577).
Formate + Tetrahydrofolate => 10-Formyltetrahydrofolate. Tetrahydrofolate + Formate + ATP <=> ADP + Orthophosphate + 10-Formyltetrahydrofolate (R00943, EC 6.3.4.3). Catalysed by formate--tetrahydrofolate ligase: fhs (PMI0670).
10-Formyltetrahydrofolate => 5,10-Methenyltetrahydrofolate. 5,10-Methenyltetrahydrofolate + H2O <=> 10-Formyltetrahydrofolate + H+ (R01655, EC 3.5.4.9). Catalysed by methylenetetrahydrofolate dehydrogenase (NADP+) / methenyltetrahydrofolate cyclohydrolase: folD (PMI2155).
5,10-Methenyltetrahydrofolate => 5,10-Methylenetetrahydrofolate. 5,10-Methylenetetrahydrofolate + NADP+ <=> 5,10-Methenyltetrahydrofolate + NADPH (R01220, EC 1.5.1.5). Catalysed by methylenetetrahydrofolate dehydrogenase (NADP+) / methenyltetrahydrofolate cyclohydrolase: folD.
5,10-Methylenetetrahydrofolate => 5-Methyltetrahydrofolate. 5-Methyltetrahydrofolate + NAD+ <=> 5,10-Methylenetetrahydrofolate + NADH + H+ (R07168, EC 1.5.1.54). Catalysed by methylenetetrahydrofolate reductase (NADH): metF (PMI2932).
2-Dehydro-3-deoxy-D-gluconate => 2-Dehydro-3-deoxy-6-phospho-D-gluconate. ATP + 2-Dehydro-3-deoxy-D-gluconate <=> ADP + 2-Dehydro-3-deoxy-6-phospho-D-gluconate (R01541, EC 2.7.1.45). Catalysed by 2-dehydro-3-deoxygluconokinase: kdgK (PMI2146).
(S)-Malate <=> Pyruvate + CO2. (S)-Malate + NADP+ <=> Pyruvate + CO2 + NADPH + H+ (R00216, EC 1.1.1.40). Catalysed by malate dehydrogenase (oxaloacetate-decarboxylating)(NADP+): maeB (PMI1552).
D-Ribose 5-phosphate <=> 5-Phospho-alpha-D-ribose 1-diphosphate. ATP + D-Ribose 5-phosphate <=> AMP + 5-Phospho-alpha-D-ribose 1-diphosphate (R01049, EC 2.7.6.1). Catalysed by ribose-phosphate pyrophosphokinase: prsA (PMI1083).
(Z)-But-2-ene-1,2,3-tricarboxylate <=> (2S,3R)-3-Hydroxybutane-1,2,3-tricarboxylate. (2S,3R)-3-Hydroxybutane-1,2,3-tricarboxylate <=> (Z)-But-2-ene-1,2,3-tricarboxylate + H2O (R04425, EC 4.2.1.99). Catalysed by aconitate hydratase 2 / 2-methylisocitrate dehydratase: acnB; aconitate hydratase A / 2-methylisocitrate dehydratase: acnA.
Pyruvate => Acetyl-CoA. Pyruvate + CoA + NAD+ <=> Acetyl-CoA + CO2 + NADH + H+ (R00209, EC 1.2.1.104). Catalysed by pyruvate dehydrogenase E1 component: aceE (PMI2046); dihydrolipoyl dehydrogenase: lpdA; pyruvate dehydrogenase E2 component (dihydrolipoyllysine-residue acetyltransferase): aceF (PMI2045).
2-Oxoglutarate => Succinyl-CoA. 2-Oxoglutarate + CoA + NAD+ <=> Succinyl-CoA + CO2 + NADH + H+ (R08549, EC 1.2.1.105). Catalysed by 2-oxoglutarate dehydrogenase E1 component: sucA; dihydrolipoyl dehydrogenase: lpdA; 2-oxoglutarate dehydrogenase E2 component (dihydrolipoamide succinyltransferase): sucB.
alpha-D-Glucose 6-phosphate <=> beta-D-Fructose 6-phosphate (R02740, EC 5.3.1.9). Catalysed by glucose-6-phosphate isomerase: pgi.
L-Serine => Ammonia + Pyruvate. L-Serine <=> Pyruvate + Ammonia (R00220, EC 4.3.1.17, 4.3.1.19). Catalysed by L-serine dehydratase: sdaB (PMI0671), sdaA (PMI1607); threonine dehydratase: ilvA (PMI3303).
Ammonia => Carbamoyl phosphate. ATP + Ammonia + HCO3- <=> ADP + Carbamoyl phosphate + H2O (R00150, EC 2.7.2.2). Catalysed by carbamate kinase: arcC (PMI2199).
Formate => CO2. Formate + NAD+ <=> H+ + CO2 + NADH (R00519, EC 1.17.1.9). Catalysed by formate dehydrogenase major subunit: fdoG (PMI3110); formate dehydrogenase iron-sulfur subunit: fdoH (PMI3109); formate dehydrogenase subunit gamma: fdoI (PMI3108).
D-Gluconic acid => 6-Phospho-D-gluconate. ATP + D-Gluconic acid <=> ADP + 6-Phospho-D-gluconate (R01737, EC 2.7.1.12). Catalysed by gluconokinase: gntK (PMI2673).
Formaldehyde => Formate. S-Formylglutathione + H2O <=> Formate + Glutathione (R00527, EC 3.1.2.12). Catalysed by S-formylglutathione hydrolase: PMI0449.
Formaldehyde => Formate. S-(Hydroxymethyl)glutathione + NAD+ <=> S-Formylglutathione + NADH + H+ (R06983, EC 1.1.1.284). Catalysed by S-(hydroxymethyl)glutathione dehydrogenase / alcohol dehydrogenase: adhC (PMI0450).
Links beta-D-Glucose and D-Glucono-1,5-lactone. beta-D-Glucose + NAD+ <=> D-Glucono-1,5-lactone + NADH + H+ (R01520, EC 1.1.1.47). Catalysed by glucose 1-dehydrogenase: PMI1532.
Links beta-D-Glucose and D-Glucono-1,5-lactone. beta-D-Glucose + NADP+ <=> D-Glucono-1,5-lactone + NADPH + H+ (R01521, EC 1.1.1.47). Catalysed by glucose 1-dehydrogenase: PMI1532.

## Modules complete in this genome
Serine biosynthesis, glycerate-3P => serine (M00020)
Cysteine biosynthesis, serine => cysteine (M00021)
Citrate cycle, first carbon oxidation, oxaloacetate => 2-oxoglutarate (M00010)
Citrate cycle, second carbon oxidation, 2-oxoglutarate => oxaloacetate (M00011)
Glyoxylate cycle (M00012)
Glycolysis, core module involving three-carbon compounds (M00002)
Pentose phosphate pathway (Pentose phosphate cycle) (M00004)
PRPP biosynthesis, ribose-5P => PRPP (M00005)
Pentose phosphate pathway, oxidative phase, glucose-6P => ribulose-5P (M00006)
Pentose phosphate pathway, non-oxidative phase, fructose-6P => ribose-5P (M00007)
Entner-Doudoroff pathway, glucose-6P => glyceraldehyde-3P + pyruvate (M00008)
Citrate cycle (TCA cycle, Krebs cycle) (M00009)
Glycine cleavage system (M00621)
Phosphate acetyltransferase-acetate kinase pathway, acetyl-CoA => acetate (M00579)
CAM (Crassulacean acid metabolism), dark (M00168)
Pyruvate oxidation, pyruvate => acetyl-CoA (M00307)
